A KEGG organism pathway
Organism: Thiohalobacter thiocyanaticus (Prokaryotes > Bacteria > other Gammaproteobacteria > Thiohalobacter)
Derived from the reference map by orthology, which does not show that the pathway is active here.

Reaction sequence 1
1) Acetyl-[acyl-carrier protein] + Malonyl-[acyl-carrier protein] => Acetoacetyl-[acp]. Acetyl-[acyl-carrier protein] + Malonyl-[acyl-carrier protein] <=> Acetoacetyl-[acp] + CO2 + Acyl-carrier protein (R04355, EC 2.3.1.179, 2.3.1.41). Catalysed by 3-oxoacyl-[acyl-carrier-protein] synthase I: FOKN1_2793; 3-oxoacyl-[acyl-carrier-protein] synthase II: FOKN1_1838.
2) Acetoacetyl-[acp] => (3R)-3-Hydroxybutanoyl-[acyl-carrier protein]. (3R)-3-Hydroxybutanoyl-[acyl-carrier protein] + NADP+ <=> Acetoacetyl-[acp] + NADPH + H+ (R04533, EC 1.1.1.100). Catalysed by 3-oxoacyl-[acyl-carrier protein] reductase: FOKN1_1836.
3) (3R)-3-Hydroxybutanoyl-[acyl-carrier protein] => But-2-enoyl-[acyl-carrier protein]. (3R)-3-Hydroxybutanoyl-[acyl-carrier protein] <=> But-2-enoyl-[acyl-carrier protein] + H2O (R04428, EC 4.2.1.59). Catalysed by 3-hydroxyacyl-[acyl-carrier protein] dehydratase / trans-2-decenoyl-[acyl-carrier protein] isomerase: FOKN1_2792; 3-hydroxyacyl-[acyl-carrier-protein] dehydratase: FOKN1_2069.
4) But-2-enoyl-[acyl-carrier protein] => Butyryl-[acp]. Butyryl-[acp] + NAD+ <=> But-2-enoyl-[acyl-carrier protein] + NADH + H+ (R04429, EC 1.3.1.9). Catalysed by enoyl-[acyl-carrier protein] reductase I: FOKN1_1592. Alternatively: Butyryl-[acp] + NADP+ <=> But-2-enoyl-[acyl-carrier protein] + NADPH + H+ (R04430, EC 1.3.1.10). Catalysed by enoyl-[acyl-carrier protein] reductase I: FOKN1_1592.
5) Butyryl-[acp] + Malonyl-[acyl-carrier protein] => 3-Oxohexanoyl-[acp]. Butyryl-[acp] + Malonyl-[acyl-carrier protein] <=> 3-Oxohexanoyl-[acp] + CO2 + Acyl-carrier protein (R04952, EC 2.3.1.179, 2.3.1.41). Catalysed by 3-oxoacyl-[acyl-carrier-protein] synthase I: FOKN1_2793; 3-oxoacyl-[acyl-carrier-protein] synthase II: FOKN1_1838.
6) 3-Oxohexanoyl-[acp] => (3R)-3-Hydroxyhexanoyl-[acyl-carrier protein]. (3R)-3-Hydroxyhexanoyl-[acyl-carrier protein] + NADP+ <=> 3-Oxohexanoyl-[acp] + NADPH + H+ (R04953, EC 1.1.1.100). Catalysed by 3-oxoacyl-[acyl-carrier protein] reductase: FOKN1_1836.
7) (3R)-3-Hydroxyhexanoyl-[acyl-carrier protein] => trans-Hex-2-enoyl-[acp]. (3R)-3-Hydroxyhexanoyl-[acyl-carrier protein] <=> trans-Hex-2-enoyl-[acp] + H2O (R04954, EC 4.2.1.59). Catalysed by 3-hydroxyacyl-[acyl-carrier protein] dehydratase / trans-2-decenoyl-[acyl-carrier protein] isomerase: FOKN1_2792; 3-hydroxyacyl-[acyl-carrier-protein] dehydratase: FOKN1_2069.
8) trans-Hex-2-enoyl-[acp] => Hexanoyl-[acp]. Hexanoyl-[acp] + NAD+ <=> trans-Hex-2-enoyl-[acp] + NADH + H+ (R04955, EC 1.3.1.9). Catalysed by enoyl-[acyl-carrier protein] reductase I: FOKN1_1592. Alternatively: Hexanoyl-[acp] + NADP+ <=> trans-Hex-2-enoyl-[acp] + NADPH + H+ (R04956, EC 1.3.1.10). Catalysed by enoyl-[acyl-carrier protein] reductase I: FOKN1_1592.
9) Hexanoyl-[acp] + Malonyl-[acyl-carrier protein] => 3-Oxooctanoyl-[acp]. Hexanoyl-[acp] + Malonyl-[acyl-carrier protein] <=> 3-Oxooctanoyl-[acp] + CO2 + Acyl-carrier protein (R04957, EC 2.3.1.179, 2.3.1.41). Catalysed by 3-oxoacyl-[acyl-carrier-protein] synthase I: FOKN1_2793; 3-oxoacyl-[acyl-carrier-protein] synthase II: FOKN1_1838.
10) 3-Oxooctanoyl-[acp] => (3R)-3-Hydroxyoctanoyl-[acyl-carrier protein]. (3R)-3-Hydroxyoctanoyl-[acyl-carrier protein] + NADP+ <=> 3-Oxooctanoyl-[acp] + NADPH + H+ (R04536, EC 1.1.1.100). Catalysed by 3-oxoacyl-[acyl-carrier protein] reductase: FOKN1_1836.
11) (3R)-3-Hydroxyoctanoyl-[acyl-carrier protein] => trans-Oct-2-enoyl-[acp]. (3R)-3-Hydroxyoctanoyl-[acyl-carrier protein] <=> trans-Oct-2-enoyl-[acp] + H2O (R04537, EC 4.2.1.59). Catalysed by 3-hydroxyacyl-[acyl-carrier protein] dehydratase / trans-2-decenoyl-[acyl-carrier protein] isomerase: FOKN1_2792; 3-hydroxyacyl-[acyl-carrier-protein] dehydratase: FOKN1_2069.
12) trans-Oct-2-enoyl-[acp] => Octanoyl-[acp]. Octanoyl-[acp] + NAD+ <=> trans-Oct-2-enoyl-[acp] + NADH + H+ (R04958, EC 1.3.1.9). Catalysed by enoyl-[acyl-carrier protein] reductase I: FOKN1_1592. Alternatively: Octanoyl-[acp] + NADP+ <=> trans-Oct-2-enoyl-[acp] + NADPH + H+ (R04959, EC 1.3.1.10). Catalysed by enoyl-[acyl-carrier protein] reductase I: FOKN1_1592.
13) Octanoyl-[acp] + Malonyl-[acyl-carrier protein] => 3-Oxodecanoyl-[acp]. Octanoyl-[acp] + Malonyl-[acyl-carrier protein] <=> 3-Oxodecanoyl-[acp] + CO2 + Acyl-carrier protein (R04960, EC 2.3.1.179, 2.3.1.41). Catalysed by 3-oxoacyl-[acyl-carrier-protein] synthase I: FOKN1_2793; 3-oxoacyl-[acyl-carrier-protein] synthase II: FOKN1_1838.
14) 3-Oxodecanoyl-[acp] => (3R)-3-Hydroxydecanoyl-[acyl-carrier protein]. (3R)-3-Hydroxydecanoyl-[acyl-carrier protein] + NADP+ <=> 3-Oxodecanoyl-[acp] + NADPH (R04534, EC 1.1.1.100). Catalysed by 3-oxoacyl-[acyl-carrier protein] reductase: FOKN1_1836.
15) (3R)-3-Hydroxydecanoyl-[acyl-carrier protein] => trans-Dec-2-enoyl-[acp]. (3R)-3-Hydroxydecanoyl-[acyl-carrier protein] <=> trans-Dec-2-enoyl-[acp] + H2O (R04535, EC 4.2.1.59). Catalysed by 3-hydroxyacyl-[acyl-carrier protein] dehydratase / trans-2-decenoyl-[acyl-carrier protein] isomerase: FOKN1_2792; 3-hydroxyacyl-[acyl-carrier-protein] dehydratase: FOKN1_2069.
16) trans-Dec-2-enoyl-[acp] => Decanoyl-[acp]. Decanoyl-[acp] + NAD+ <=> trans-Dec-2-enoyl-[acp] + NADH + H+ (R04961, EC 1.3.1.9). Catalysed by enoyl-[acyl-carrier protein] reductase I: FOKN1_1592. Alternatively: Decanoyl-[acp] + NADP+ <=> trans-Dec-2-enoyl-[acp] + NADPH + H+ (R04962, EC 1.3.1.10). Catalysed by enoyl-[acyl-carrier protein] reductase I: FOKN1_1592.
17) Decanoyl-[acp] + Malonyl-[acyl-carrier protein] => 3-Oxododecanoyl-[acp]. Decanoyl-[acp] + Malonyl-[acyl-carrier protein] <=> 3-Oxododecanoyl-[acp] + CO2 + Acyl-carrier protein (R04963, EC 2.3.1.179, 2.3.1.41). Catalysed by 3-oxoacyl-[acyl-carrier-protein] synthase I: FOKN1_2793; 3-oxoacyl-[acyl-carrier-protein] synthase II: FOKN1_1838.
18) 3-Oxododecanoyl-[acp] => (3R)-3-Hydroxydodecanoyl-[acyl-carrier protein]. (3R)-3-Hydroxydodecanoyl-[acyl-carrier protein] + NADP+ <=> 3-Oxododecanoyl-[acp] + NADPH + H+ (R04964, EC 1.1.1.100). Catalysed by 3-oxoacyl-[acyl-carrier protein] reductase: FOKN1_1836.
19) (3R)-3-Hydroxydodecanoyl-[acyl-carrier protein] => trans-Dodec-2-enoyl-[acp]. (3R)-3-Hydroxydodecanoyl-[acyl-carrier protein] <=> trans-Dodec-2-enoyl-[acp] + H2O (R04965, EC 4.2.1.59). Catalysed by 3-hydroxyacyl-[acyl-carrier protein] dehydratase / trans-2-decenoyl-[acyl-carrier protein] isomerase: FOKN1_2792; 3-hydroxyacyl-[acyl-carrier-protein] dehydratase: FOKN1_2069.
20) trans-Dodec-2-enoyl-[acp] => Dodecanoyl-[acyl-carrier protein]. Dodecanoyl-[acyl-carrier protein] + NAD+ <=> trans-Dodec-2-enoyl-[acp] + NADH + H+ (R04724, EC 1.3.1.9). Catalysed by enoyl-[acyl-carrier protein] reductase I: FOKN1_1592. Alternatively: Dodecanoyl-[acyl-carrier protein] + NADP+ <=> trans-Dodec-2-enoyl-[acp] + NADPH + H+ (R04725, EC 1.3.1.10). Catalysed by enoyl-[acyl-carrier protein] reductase I: FOKN1_1592.
21) Dodecanoyl-[acyl-carrier protein] + Malonyl-[acyl-carrier protein] => 3-Oxotetradecanoyl-[acp]. Dodecanoyl-[acyl-carrier protein] + Malonyl-[acyl-carrier protein] <=> 3-Oxotetradecanoyl-[acp] + CO2 + Acyl-carrier protein (R04726, EC 2.3.1.179, 2.3.1.41). Catalysed by 3-oxoacyl-[acyl-carrier-protein] synthase I: FOKN1_2793; 3-oxoacyl-[acyl-carrier-protein] synthase II: FOKN1_1838.
22) 3-Oxotetradecanoyl-[acp] => (3R)-3-Hydroxytetradecanoyl-[acyl-carrier protein]. (3R)-3-Hydroxytetradecanoyl-[acyl-carrier protein] + NADP+ <=> 3-Oxotetradecanoyl-[acp] + NADPH + H+ (R04566, EC 1.1.1.100). Catalysed by 3-oxoacyl-[acyl-carrier protein] reductase: FOKN1_1836.
23) (3R)-3-Hydroxytetradecanoyl-[acyl-carrier protein] => trans-Tetradec-2-enoyl-[acp]. (3R)-3-Hydroxytetradecanoyl-[acyl-carrier protein] <=> trans-Tetradec-2-enoyl-[acp] + H2O (R04568, EC 4.2.1.59). Catalysed by 3-hydroxyacyl-[acyl-carrier protein] dehydratase / trans-2-decenoyl-[acyl-carrier protein] isomerase: FOKN1_2792; 3-hydroxyacyl-[acyl-carrier-protein] dehydratase: FOKN1_2069.
24) trans-Tetradec-2-enoyl-[acp] => Tetradecanoyl-[acp]. Tetradecanoyl-[acp] + NAD+ <=> trans-Tetradec-2-enoyl-[acp] + NADH + H+ (R04966, EC 1.3.1.9). Catalysed by enoyl-[acyl-carrier protein] reductase I: FOKN1_1592. Alternatively: Tetradecanoyl-[acp] + NADP+ <=> trans-Tetradec-2-enoyl-[acp] + NADPH + H+ (R04967, EC 1.3.1.10). Catalysed by enoyl-[acyl-carrier protein] reductase I: FOKN1_1592.
25) Tetradecanoyl-[acp] + Malonyl-[acyl-carrier protein] => 3-Oxohexadecanoyl-[acp]. Tetradecanoyl-[acp] + Malonyl-[acyl-carrier protein] <=> 3-Oxohexadecanoyl-[acp] + CO2 + Acyl-carrier protein (R04968, EC 2.3.1.179, 2.3.1.41). Catalysed by 3-oxoacyl-[acyl-carrier-protein] synthase I: FOKN1_2793; 3-oxoacyl-[acyl-carrier-protein] synthase II: FOKN1_1838.
26) 3-Oxohexadecanoyl-[acp] => (3R)-3-Hydroxypalmitoyl-[acyl-carrier protein]. (3R)-3-Hydroxypalmitoyl-[acyl-carrier protein] + NADP+ <=> 3-Oxohexadecanoyl-[acp] + NADPH + H+ (R04543, EC 1.1.1.100). Catalysed by 3-oxoacyl-[acyl-carrier protein] reductase: FOKN1_1836.
27) (3R)-3-Hydroxypalmitoyl-[acyl-carrier protein] => trans-Hexadec-2-enoyl-[acp]. (3R)-3-Hydroxypalmitoyl-[acyl-carrier protein] <=> trans-Hexadec-2-enoyl-[acp] + H2O (R04544, EC 4.2.1.59). Catalysed by 3-hydroxyacyl-[acyl-carrier protein] dehydratase / trans-2-decenoyl-[acyl-carrier protein] isomerase: FOKN1_2792; 3-hydroxyacyl-[acyl-carrier-protein] dehydratase: FOKN1_2069.
28) trans-Hexadec-2-enoyl-[acp] => Hexadecanoyl-[acp]. Hexadecanoyl-[acp] + NAD+ <=> trans-Hexadec-2-enoyl-[acp] + NADH + H+ (R04969, EC 1.3.1.9). Catalysed by enoyl-[acyl-carrier protein] reductase I: FOKN1_1592. Alternatively: Hexadecanoyl-[acp] + NADP+ <=> trans-Hexadec-2-enoyl-[acp] + NADPH + H+ (R04970, EC 1.3.1.10). Catalysed by enoyl-[acyl-carrier protein] reductase I: FOKN1_1592.

Reaction sequence 2 (genes listed for only part of it)
1) Acetyl-CoA => Malonyl-CoA. ATP + Acetyl-CoA + HCO3- <=> ADP + Orthophosphate + Malonyl-CoA (R00742, EC 6.4.1.2). Catalysed by acetyl-CoA carboxylase, biotin carboxylase subunit: FOKN1_0801; acetyl-CoA carboxylase carboxyl transferase subunit alpha: FOKN1_2060; acetyl-CoA carboxylase carboxyl transferase subunit beta: FOKN1_1560; acetyl-CoA carboxylase biotin carboxyl carrier protein: FOKN1_0799.
2) Malonyl-CoA => Malonyl-[acyl-carrier protein]. Malonyl-CoA + Acyl-carrier protein <=> CoA + Malonyl-[acyl-carrier protein] (R01626, EC 2.3.1.39). Catalysed by [acyl-carrier-protein] S-malonyltransferase: FOKN1_1835.
3) From the substrate of step 1: Acetyl-CoA => Acetyl-[acyl-carrier protein]. Reaction R01624. No gene is listed for this step.
4) Acetyl-[acyl-carrier protein] + Malonyl-[acyl-carrier protein] => Acetoacetyl-[acp]. Reaction R04355 (FOKN1_2793, FOKN1_1838), as in step 1 of reaction sequence 1.
* Alternative to steps 3-4: Acetyl-CoA + Malonyl-[acyl-carrier protein] => Acetoacetyl-[acp]. Acetyl-CoA + Malonyl-[acyl-carrier protein] <=> Acetoacetyl-[acp] + CoA + CO2 (R10707, EC 2.3.1.180). Catalysed by 3-oxoacyl-[acyl-carrier-protein] synthase III: FOKN1_1834.

Reaction sequence 3 (genes listed for only part of it)
1) Palmitoyl-CoA => trans-Hexadec-2-enoyl-CoA. Palmitoyl-CoA + FAD <=> trans-Hexadec-2-enoyl-CoA + FADH2 (R01279, EC 1.3.99.-). Catalysed by acyl-CoA dehydrogenase: FOKN1_1856.
2) trans-Hexadec-2-enoyl-CoA <=> (S)-3-Hydroxyhexadecanoyl-CoA. (S)-3-Hydroxyhexadecanoyl-CoA <=> trans-Hexadec-2-enoyl-CoA + H2O (R04738, EC 4.2.1.17). Catalysed by 3-hydroxyacyl-CoA dehydrogenase / enoyl-CoA hydratase / 3-hydroxybutyryl-CoA epimerase: FOKN1_1854.
3) (S)-3-Hydroxyhexadecanoyl-CoA <=> 3-Oxopalmitoyl-CoA. (S)-3-Hydroxyhexadecanoyl-CoA + NAD+ <=> 3-Oxopalmitoyl-CoA + NADH + H+ (R04737, EC 1.1.1.35). Catalysed by 3-hydroxyacyl-CoA dehydrogenase / enoyl-CoA hydratase / 3-hydroxybutyryl-CoA epimerase: FOKN1_1854.
4) 3-Oxopalmitoyl-CoA <=> Tetradecanoyl-CoA + Acetyl-CoA. Reaction R03991. No gene is listed for this step.
5) Tetradecanoyl-CoA => trans-Tetradec-2-enoyl-CoA. Tetradecanoyl-CoA + FAD <=> trans-Tetradec-2-enoyl-CoA + FADH2 (R03990, EC 1.3.99.-). Catalysed by acyl-CoA dehydrogenase: FOKN1_1856.
6) trans-Tetradec-2-enoyl-CoA <=> (S)-3-Hydroxytetradecanoyl-CoA. (S)-3-Hydroxytetradecanoyl-CoA <=> trans-Tetradec-2-enoyl-CoA + H2O (R04740, EC 4.2.1.17). Catalysed by 3-hydroxyacyl-CoA dehydrogenase / enoyl-CoA hydratase / 3-hydroxybutyryl-CoA epimerase: FOKN1_1854.
7) (S)-3-Hydroxytetradecanoyl-CoA <=> 3-Oxotetradecanoyl-CoA. (S)-3-Hydroxytetradecanoyl-CoA + NAD+ <=> 3-Oxotetradecanoyl-CoA + NADH (R04739, EC 1.1.1.35). Catalysed by 3-hydroxyacyl-CoA dehydrogenase / enoyl-CoA hydratase / 3-hydroxybutyryl-CoA epimerase: FOKN1_1854.
8) 3-Oxotetradecanoyl-CoA <=> Lauroyl-CoA + Acetyl-CoA. Reaction R03858. No gene is listed for this step.
9) Lauroyl-CoA => 2-trans-Dodecenoyl-CoA. Lauroyl-CoA + FAD <=> 2-trans-Dodecenoyl-CoA + FADH2 (R03857, EC 1.3.99.-). Catalysed by acyl-CoA dehydrogenase: FOKN1_1856.
10) 2-trans-Dodecenoyl-CoA <=> (S)-3-Hydroxydodecanoyl-CoA. (S)-3-Hydroxydodecanoyl-CoA <=> 2-trans-Dodecenoyl-CoA + H2O (R04170, EC 4.2.1.17). Catalysed by 3-hydroxyacyl-CoA dehydrogenase / enoyl-CoA hydratase / 3-hydroxybutyryl-CoA epimerase: FOKN1_1854.
11) (S)-3-Hydroxydodecanoyl-CoA <=> 3-Oxododecanoyl-CoA. (S)-3-Hydroxydodecanoyl-CoA + NAD+ <=> 3-Oxododecanoyl-CoA + NADH + H+ (R04741, EC 1.1.1.35). Catalysed by 3-hydroxyacyl-CoA dehydrogenase / enoyl-CoA hydratase / 3-hydroxybutyryl-CoA epimerase: FOKN1_1854.
12) 3-Oxododecanoyl-CoA <=> Decanoyl-CoA + Acetyl-CoA. Reaction R04742. No gene is listed for this step.
13) Decanoyl-CoA => trans-Dec-2-enoyl-CoA. Decanoyl-CoA + FAD <=> trans-Dec-2-enoyl-CoA + FADH2 (R04754, EC 1.3.99.-). Catalysed by acyl-CoA dehydrogenase: FOKN1_1856.
14) trans-Dec-2-enoyl-CoA <=> (S)-Hydroxydecanoyl-CoA. (S)-Hydroxydecanoyl-CoA <=> trans-Dec-2-enoyl-CoA + H2O (R04744, EC 4.2.1.17). Catalysed by 3-hydroxyacyl-CoA dehydrogenase / enoyl-CoA hydratase / 3-hydroxybutyryl-CoA epimerase: FOKN1_1854.
15) (S)-Hydroxydecanoyl-CoA <=> 3-Oxodecanoyl-CoA. Reaction R04743. No gene is listed for this step.
16) 3-Oxodecanoyl-CoA <=> Octanoyl-CoA + Acetyl-CoA. Reaction R03778. No gene is listed for this step.
17) Octanoyl-CoA => trans-Oct-2-enoyl-CoA. Octanoyl-CoA + FAD <=> trans-Oct-2-enoyl-CoA + FADH2 (R03777, EC 1.3.99.-). Catalysed by acyl-CoA dehydrogenase: FOKN1_1856.
18) trans-Oct-2-enoyl-CoA <=> (S)-3-Hydroxyoctanoyl-CoA. (S)-3-Hydroxyoctanoyl-CoA <=> trans-Oct-2-enoyl-CoA + H2O (R04746, EC 4.2.1.17). Catalysed by 3-hydroxyacyl-CoA dehydrogenase / enoyl-CoA hydratase / 3-hydroxybutyryl-CoA epimerase: FOKN1_1854.
19) (S)-3-Hydroxyoctanoyl-CoA <=> 3-Oxooctanoyl-CoA. (S)-3-Hydroxyoctanoyl-CoA + NAD+ <=> 3-Oxooctanoyl-CoA + NADH + H+ (R04745, EC 1.1.1.35). Catalysed by 3-hydroxyacyl-CoA dehydrogenase / enoyl-CoA hydratase / 3-hydroxybutyryl-CoA epimerase: FOKN1_1854.
20) 3-Oxooctanoyl-CoA <=> Hexanoyl-CoA + Acetyl-CoA. Reaction R04747. No gene is listed for this step.
21) Hexanoyl-CoA => trans-Hex-2-enoyl-CoA. Hexanoyl-CoA + FAD <=> trans-Hex-2-enoyl-CoA + FADH2 (R04751, EC 1.3.99.-). Catalysed by acyl-CoA dehydrogenase: FOKN1_1856.
22) trans-Hex-2-enoyl-CoA <=> (S)-Hydroxyhexanoyl-CoA. (S)-Hydroxyhexanoyl-CoA <=> trans-Hex-2-enoyl-CoA + H2O (R04749, EC 4.2.1.17). Catalysed by 3-hydroxyacyl-CoA dehydrogenase / enoyl-CoA hydratase / 3-hydroxybutyryl-CoA epimerase: FOKN1_1854.
23) (S)-Hydroxyhexanoyl-CoA <=> 3-Oxohexanoyl-CoA. (S)-Hydroxyhexanoyl-CoA + NAD+ <=> 3-Oxohexanoyl-CoA + NADH + H+ (R04748, EC 1.1.1.35). Catalysed by 3-hydroxyacyl-CoA dehydrogenase / enoyl-CoA hydratase / 3-hydroxybutyryl-CoA epimerase: FOKN1_1854.
24) 3-Oxohexanoyl-CoA <=> Butanoyl-CoA + Acetyl-CoA. Acetyl-CoA + Butanoyl-CoA <=> CoA + 3-Oxohexanoyl-CoA (R01177, EC 2.3.1.9). Catalysed by acetyl-CoA C-acetyltransferase: FOKN1_1855.
25) Butanoyl-CoA <=> Crotonoyl-CoA. Butanoyl-CoA + FAD <=> FADH2 + Crotonoyl-CoA (R01175, EC 1.3.99.-). Catalysed by acyl-CoA dehydrogenase: FOKN1_1856.
26) Crotonoyl-CoA <=> (S)-3-Hydroxybutanoyl-CoA. (S)-3-Hydroxybutanoyl-CoA <=> Crotonoyl-CoA + H2O (R03026, EC 4.2.1.17). Catalysed by 3-hydroxyacyl-CoA dehydrogenase / enoyl-CoA hydratase / 3-hydroxybutyryl-CoA epimerase: FOKN1_1854.
27) (S)-3-Hydroxybutanoyl-CoA <=> Acetoacetyl-CoA. (S)-3-Hydroxybutanoyl-CoA + NAD+ <=> Acetoacetyl-CoA + NADH + H+ (R01975, EC 1.1.1.35). Catalysed by 3-hydroxyacyl-CoA dehydrogenase / enoyl-CoA hydratase / 3-hydroxybutyryl-CoA epimerase: FOKN1_1854.
28) Acetoacetyl-CoA <=> Acetyl-CoA. 2 Acetyl-CoA <=> CoA + Acetoacetyl-CoA (R00238, EC 2.3.1.9). Catalysed by acetyl-CoA C-acetyltransferase: FOKN1_1855.

Further reactions
* Hexadecanoic acid => Palmitoyl-CoA. ATP + Hexadecanoic acid + CoA <=> AMP + Palmitoyl-CoA + Diphosphate (R01280, EC 6.2.1.3). Catalysed by long-chain-fatty-acid---CoA ligase: FOKN1_0556, FOKN1_1853.
* Hexadecanoyl-[acp] => 3-Oxostearoyl-[acp]. Hexadecanoyl-[acp] + Malonyl-[acyl-carrier protein] <=> 3-Oxostearoyl-[acp] + Acyl-carrier protein + CO2 (R07762, EC 2.3.1.179, 2.3.1.41). Catalysed by 3-oxoacyl-[acyl-carrier-protein] synthase I: FOKN1_2793; 3-oxoacyl-[acyl-carrier-protein] synthase II: FOKN1_1838.
* 3-Oxostearoyl-[acp] => (3R)-3-Hydroxyoctadecanoyl-[acyl-carrier protein]. 3-Oxostearoyl-[acp] + NADPH + H+ <=> (3R)-3-Hydroxyoctadecanoyl-[acyl-carrier protein] + NADP+ (R07763, EC 1.1.1.100). Catalysed by 3-oxoacyl-[acyl-carrier protein] reductase: FOKN1_1836.
* (3R)-3-Hydroxyoctadecanoyl-[acyl-carrier protein] => (2E)-Octadecenoyl-[acp]. (3R)-3-Hydroxyoctadecanoyl-[acyl-carrier protein] <=> (2E)-Octadecenoyl-[acp] + H2O (R07764, EC 2.3.1.-, 4.2.1.-). Catalysed by 3-hydroxyacyl-[acyl-carrier-protein] dehydratase: FOKN1_2069.
* (2E)-Octadecenoyl-[acp] => Octadecanoyl-[acyl-carrier protein]. (2E)-Octadecenoyl-[acp] + NADH + H+ <=> Octadecanoyl-[acyl-carrier protein] + NAD+ (R07765, EC 1.3.1.9). Catalysed by enoyl-[acyl-carrier protein] reductase I: FOKN1_1592.
* Links Stearoyl-CoA and Oleoyl-CoA. Stearoyl-CoA + 2 Ferrocytochrome b5 + Oxygen + 2 H+ <=> Oleoyl-CoA + 2 Ferricytochrome b5 + 2 H2O (R02222, EC 1.14.19.1). Catalysed by stearoyl-CoA desaturase (Delta-9 desaturase): FOKN1_3038.

This pathway is Fatty acid metabolism - Thiohalobacter thiocyanaticus.
KEGG pathway ttc01212
Class: Pathway map

Modules complete in this genome
* beta-Oxidation, acyl-CoA synthesis (M00086)
* Fatty acid biosynthesis, initiation (M00082)
* Fatty acid biosynthesis, elongation (M00083)
